Reactions with no subsystem in an organism or community that the file does not name (part 16 of 16)
Subsystem of pairedModel_1A01_Kbase.sbml_C1R06_Kbase (ashi198/FBA_analysis), a genome-scale metabolic model of an organism or community that the file does not name. It holds 2210 reactions.

2075. isoheptadecanoyl Diacylglycerol kinase (C1R06_Kbase.sbml_R_rxn10253_c0)
   ATP + 1 2 Diisoheptadecanoyl sn glycerol <-> ADP + 1 2 diisoheptadecanoyl sn glycerol 3 phosphate  (cytosol_0)
   Note: PROTEIN_ASSOCIATION:(C1R06.fsa_assembly.RAST.CDS.3298 or C1R06.fsa_assembly.RAST.CDS.2280)

2076. 3 hydroxyacyl acyl carrier protein dehydratase n C18 0 (C1R06_Kbase.sbml_R_rxn07979_c0)
   R 3 Hydroxyoctadecanoyl acyl carrierprotein <-> H2O + trans octadec 2 enoyl acyl carrier protein  (cytosol_0)
   Note: PROTEIN_ASSOCIATION:C1R06.fsa_assembly.RAST.CDS.1119

2077. hydrogenobyrinic acid a c diamide cobalt cobalt ligase ADP forming (C1R06_Kbase.sbml_R_rxn03542_c0)
   ATP + H2O + Co2 plus + Hydrogenobyrinate diamide -> 2 H plus + ADP + Phosphate + CobIIyrinate diamide  (cytosol_0)
   Note: PROTEIN_ASSOCIATION:C1R06.fsa_assembly.RAST.CDS.1165

2078. D glycero beta D manno heptose 7 phosphate aldose ketose isomerase (C1R06_Kbase.sbml_R_rxn03917_c0)
   Sedoheptulose7 phosphate <-> D Glycero D manno heptose7 phosphate  (cytosol_0)
   Note: PROTEIN_ASSOCIATION:C1R06.fsa_assembly.RAST.CDS.1914

2079. ATP D glycero beta D manno heptose 7 phosphate 1 phosphotransferase (C1R06_Kbase.sbml_R_rxn03918_c0)
   ATP + D Glycero D manno heptose7 phosphate -> H plus + ADP + D Glycero D manno heptose1 7 bisphosphate  (cytosol_0)
   Note: PROTEIN_ASSOCIATION:(C1R06.fsa_assembly.RAST.CDS.1910 or C1R06.fsa_assembly.RAST.CDS.1910)

2080. D glycero beta D manno heptose 1 7 bisphosphate 7 phosphohydrolase (C1R06_Kbase.sbml_R_rxn03919_c0)
   H2O + D Glycero D manno heptose1 7 bisphosphate -> Phosphate + D Glycero D manno heptose1 phosphate  (cytosol_0)
   Note: PROTEIN_ASSOCIATION:C1R06.fsa_assembly.RAST.CDS.2490

2081. ATP D glycero beta D manno heptose 1 phosphate adenylyltransferase (C1R06_Kbase.sbml_R_rxn03916_c0)
   ATP + D Glycero D manno heptose1 phosphate -> PPi + ADP D glycero D manno heptose  (cytosol_0)
   Note: PROTEIN_ASSOCIATION:(C1R06.fsa_assembly.RAST.CDS.1910 or C1R06.fsa_assembly.RAST.CDS.1910)

2082. 10 methyl 3 hydroxy dodecanoyl ACP hydro lyase (C1R06_Kbase.sbml_R_rxn05373_c0)
   10 methyl 3 hydroxy dodecanoyl ACP <-> H2O + 10 methyl trans dodec 2 enoyl ACP  (cytosol_0)
   Note: PROTEIN_ASSOCIATION:(C1R06.fsa_assembly.RAST.CDS.178 or C1R06.fsa_assembly.RAST.CDS.1119)

2083. 3R 3 Hydroxybutanoyl acyl carrier protein hydro lyase (C1R06_Kbase.sbml_R_rxn05330_c0)
   D 3 Hydroxyhexanoyl acp <-> H2O + 2E Hexenoyl acp  (cytosol_0)
   Note: PROTEIN_ASSOCIATION:(C1R06.fsa_assembly.RAST.CDS.178 or C1R06.fsa_assembly.RAST.CDS.1119)

2084. 3 methylbutanoyl CoA acceptor 2 3 oxidoreductase (C1R06_Kbase.sbml_R_rxn02866_c0)
   FADH2 + Dimethylacryloyl CoA -> H plus + FAD + Isovaleryl CoA  (cytosol_0)
   Note: PROTEIN_ASSOCIATION:C1R06.fsa_assembly.RAST.CDS.2562

2085. Propionyladenylate CoA propionyltransferase (C1R06_Kbase.sbml_R_rxn00675_c0)
   CoA + Propionyladenylate -> H plus + AMP + Propionyl CoA  (cytosol_0)
   Note: PROTEIN_ASSOCIATION:(C1R06.fsa_assembly.RAST.CDS.811 or C1R06.fsa_assembly.RAST.CDS.1053)

2086. R06063 (C1R06_Kbase.sbml_R_rxn04132_c0)
   H2O + 5 Hydroxyisourate -> H plus + CO2 + R Allantoin  (cytosol_0)
   Note: PROTEIN_ASSOCIATION:Unknown

2087. P1 P4 bis5 uridyl tetraphosphate uridylohydrolase (C1R06_Kbase.sbml_R_rxn00714_c0)
   H2O + UppppU -> H plus + UMP + UTP  (cytosol_0)
   Note: PROTEIN_ASSOCIATION:C1R06.fsa_assembly.RAST.CDS.3921

2088. nitric oxide NADPH2 oxygen oxidoreductase (C1R06_Kbase.sbml_R_rxn03990_c0)
   NADH + 2 O2 + 2 NO -> H plus + NAD + 2 Nitrate  (cytosol_0)
   Note: PROTEIN_ASSOCIATION:C1R06.fsa_assembly.RAST.CDS.3240

2089. anteisopentadecanoyl Diacylglycerol kinase (C1R06_Kbase.sbml_R_rxn10257_c0)
   ATP + 1 2 Dianteisopentadecanoyl sn glycerol <-> ADP + 1 2 dianteisopentadecanoyl sn glycerol 3 phosphate  (cytosol_0)
   Note: PROTEIN_ASSOCIATION:(C1R06.fsa_assembly.RAST.CDS.2280 or C1R06.fsa_assembly.RAST.CDS.3298)

2090. UDP phosphohydrolase (C1R06_Kbase.sbml_R_rxn00116_c0)
   UDP + H2O -> 2 H plus + Phosphate + UMP  (cytosol_0)
   Note: PROTEIN_ASSOCIATION:C1R06.fsa_assembly.RAST.CDS.1377

2091. ATP GTP 3 diphosphotransferase (C1R06_Kbase.sbml_R_rxn00303_c0)
   ATP + GTP -> 2 H plus + AMP + Guanosine 5 triphosphate 3 diphosphate  (cytosol_0)
   Note: PROTEIN_ASSOCIATION:(C1R06.fsa_assembly.RAST.CDS.3931 or C1R06.fsa_assembly.RAST.CDS.3406)

2092. R04132 (C1R06_Kbase.sbml_R_rxn02883_c0)
   2 4 Dihydroxyhept 2 enedioate -> H2O + 2 Oxohept 3 enedioate  (cytosol_0)
   Note: PROTEIN_ASSOCIATION:C1R06.fsa_assembly.RAST.CDS.790

2093. ATP diphosphate lyase cyclizing 3 5 cyclic AMP forming (C1R06_Kbase.sbml_R_rxn00065_c0)
   ATP -> PPi + H plus + cAMP  (cytosol_0)
   Note: PROTEIN_ASSOCIATION:C1R06.fsa_assembly.RAST.CDS.1852

2094. O Phospho 4 hydroxy L threonine phospho lyase adding water (C1R06_Kbase.sbml_R_rxn03446_c0)
   H2O + 4 Phosphonooxy threonine -> Phosphate + 4 Hydroxy L threonine  (cytosol_0)
   Note: PROTEIN_ASSOCIATION:C1R06.fsa_assembly.RAST.CDS.35

2095. 9 methyl 3 hydroxy decanoyl ACP hydro lyase (C1R06_Kbase.sbml_R_rxn05394_c0)
   9 methyl 3 hydroxy decanoyl ACP <-> H2O + 9 methyl trans dec 2 enoyl ACP  (cytosol_0)
   Note: PROTEIN_ASSOCIATION:C1R06.fsa_assembly.RAST.CDS.178

2096. ATP pantothenate 4 phosphotransferase (C1R06_Kbase.sbml_R_rxn03047_c0)
   ATP + N Pantothenoylcysteine -> H plus + ADP + R 4 Phosphopantothenoyl L cysteine  (cytosol_0)
   Note: PROTEIN_ASSOCIATION:C1R06.fsa_assembly.RAST.CDS.3549

2097. 3 Methylcrotonoyl CoA carbon dioxide ligase ADP forming (C1R06_Kbase.sbml_R_rxn02889_c0)
   ATP + H2CO3 + Dimethylacryloyl CoA -> H plus + ADP + Phosphate + 3 Methylglutaconyl CoA  (cytosol_0)
   Note: PROTEIN_ASSOCIATION:(C1R06.fsa_assembly.RAST.CDS.2559 or C1R06.fsa_assembly.RAST.CDS.2561)

2098. Lysophospholipase L2 2 acylglycerophosphoethanolamine n C14 1 (C1R06_Kbase.sbml_R_rxn08840_c0)
   H2O + 2 Acyl sn glycero 3 phosphoethanolamine tetradec 7 enoyl -> H plus + Glycerophosphoethanolamine + tetradecenoate  (cytosol_0)
   Note: PROTEIN_ASSOCIATION:C1R06.fsa_assembly.RAST.CDS.1981

2099. NAD plus phosphohydrolase (C1R06_Kbase.sbml_R_rxn00076_c0)
   H2O + NAD -> 2 H plus + AMP + Nicotinamide ribonucleotide  (cytosol_0)
   Note: PROTEIN_ASSOCIATION:C1R06.fsa_assembly.RAST.CDS.2845

2100. Nicotinamide ribonucleotide phosphohydrolase (C1R06_Kbase.sbml_R_rxn01670_c0)
   H2O + Nicotinamide ribonucleotide -> Phosphate + N Ribosylnicotinamide  (cytosol_0)
   Note: PROTEIN_ASSOCIATION:(C1R06.fsa_assembly.RAST.CDS.2798 or C1R06.fsa_assembly.RAST.CDS.1108)

2101. ATP nicotinamide nucleotide adenylyltransferase (C1R06_Kbase.sbml_R_rxn00105_c0)
   ATP + Nicotinamide ribonucleotide -> PPi + NAD  (cytosol_0)
   Note: PROTEIN_ASSOCIATION:C1R06.fsa_assembly.RAST.CDS.3966

2102. Propanoate CoA ligase ADP forming (C1R06_Kbase.sbml_R_rxn00669_c0)
   ATP + CoA + Propionate -> ADP + Phosphate + Propionyl CoA  (cytosol_0)
   Note: PROTEIN_ASSOCIATION:C1R06.fsa_assembly.RAST.CDS.580

2103. R04293 (C1R06_Kbase.sbml_R_rxn02989_c0)
   2 Amino 3 carboxymuconate semialdehyde -> H2O + Quinolinate  (cytosol_0)
   Note: PROTEIN_ASSOCIATION:Unknown

2104. FACOAL140ISO (C1R06_Kbase.sbml_R_rxn05247_c0)
   ATP + CoA + fa1 -> PPi + AMP + fa1coa  (cytosol_0)
   Note: PROTEIN_ASSOCIATION:(C1R06.fsa_assembly.RAST.CDS.2556 or C1R06.fsa_assembly.RAST.CDS.108 or C1R06.fsa_assembly.RAST.CDS.338 or C1R06.fsa_assembly.RAST.CDS.238 or C1R06.fsa_assembly.RAST.CDS.252)

2105. Agmatine amidinohydrolase (C1R06_Kbase.sbml_R_rxn00858_c0)
   H2O + Agmatine -> Putrescine + Urea  (cytosol_0)
   Note: PROTEIN_ASSOCIATION:C1R06.fsa_assembly.RAST.CDS.3125

2106. murein D D endopeptidase murein3px4p periplasm (C1R06_Kbase.sbml_R_rxn08896_c0)
   H2O + two disacharide linked murein units tripeptide crosslinked tetrapeptide A2pm D ala middle of chain <-> two linked disacharide tetrapeptide and tripeptide murein units uncrosslinked middle of chain  (cytosol_0)
   Note: PROTEIN_ASSOCIATION:C1R06.fsa_assembly.RAST.CDS.2343

2107. 3R 3 Hydroxybutanoyl acyl carrier protein hydro lyase (C1R06_Kbase.sbml_R_rxn05331_c0)
   D 3 Hydroxydodecanoyl acp <-> H2O + 2E Dodecenoyl acp  (cytosol_0)
   Note: PROTEIN_ASSOCIATION:(C1R06.fsa_assembly.RAST.CDS.1119 or C1R06.fsa_assembly.RAST.CDS.178)

2108. ATP cobIalamin Co beta adenosyltransferase (C1R06_Kbase.sbml_R_rxn01084_c0)
   ATP + Cbl -> Triphosphate + Calomide  (cytosol_0)
   Note: PROTEIN_ASSOCIATION:C1R06.fsa_assembly.RAST.CDS.2395

2109. 2 Phosphoglycolate phosphohydrolase (C1R06_Kbase.sbml_R_rxn00980_c0)
   H2O + 2 Phosphoglycolate -> Phosphate + Glycolate  (cytosol_0)
   Note: PROTEIN_ASSOCIATION:((C1R06.fsa_assembly.RAST.CDS.1576 or C1R06.fsa_assembly.RAST.CDS.1258) or C1R06.fsa_assembly.RAST.CDS.1349 or C1R06.fsa_assembly.RAST.CDS.1349 or C1R06.fsa_assembly.RAST.CDS.2975)

2110. Glycolate oxidase (C1R06_Kbase.sbml_R_rxn08655_c0)
   Ubiquinone 8 + Glycolate -> Ubiquinol 8 + Glyoxalate  (cytosol_0)
   Note: PROTEIN_ASSOCIATION:(C1R06.fsa_assembly.RAST.CDS.2380 and C1R06.fsa_assembly.RAST.CDS.2382 and C1R06.fsa_assembly.RAST.CDS.2381)

2111. Glycolate oxygen 2 oxidoreductase (C1R06_Kbase.sbml_R_rxn00333_c0)
   O2 + Glycolate -> H2O2 + Glyoxalate  (cytosol_0)
   Note: PROTEIN_ASSOCIATION:C1R06.fsa_assembly.RAST.CDS.2380

2112. chitobiose N acetylglucosaminohydrolase (C1R06_Kbase.sbml_R_rxn00016_c0)
   H2O + Chitobiose -> 2 N Acetyl D glucosamine  (cytosol_0)
   Note: PROTEIN_ASSOCIATION:C1R06.fsa_assembly.RAST.CDS.2850

2113. nitric oxide NADPH2 oxygen oxidoreductase (C1R06_Kbase.sbml_R_rxn03991_c0)
   NADPH + 2 O2 + 2 NO -> H plus + NADP + 2 Nitrate  (cytosol_0)
   Note: PROTEIN_ASSOCIATION:C1R06.fsa_assembly.RAST.CDS.3240

2114. ATP selenide water phosphotransferase (C1R06_Kbase.sbml_R_rxn02569_c0)
   ATP + H2O + Selenide -> 2 H plus + Phosphate + AMP + Selenophosphate  (cytosol_0)
   Note: PROTEIN_ASSOCIATION:C1R06.fsa_assembly.RAST.CDS.97

2115. 5 6 Dihydrouracil amidohydrolase (C1R06_Kbase.sbml_R_rxn01626_c0)
   H2O + Hydrouracil -> H plus + 3 Ureidopropanoate  (cytosol_0)
   Note: PROTEIN_ASSOCIATION:C1R06.fsa_assembly.RAST.CDS.284

2116. 4a hydroxytetrahydrobiopterin hydro lyase (C1R06_Kbase.sbml_R_rxn03236_c0)
   4a Hydroxytetrahydrobiopterin <-> H2O + Dihydrobiopterin  (cytosol_0)
   Note: PROTEIN_ASSOCIATION:C1R06.fsa_assembly.RAST.CDS.963

2117. alpha D Glucose 1 phosphate 1 6 phosphomutase (C1R06_Kbase.sbml_R_rxn00704_c0)
   Glucose 1 phosphate <-> D glucose 6 phosphate  (cytosol_0)
   Note: PROTEIN_ASSOCIATION:C1R06.fsa_assembly.RAST.CDS.1384

2118. D glucose 6 phosphate NADP plus 1 oxidoreductase (C1R06_Kbase.sbml_R_rxn00604_c0)
   NADP + D glucose 6 phosphate -> H plus + NADPH + 6 phospho D glucono 1 5 lactone  (cytosol_0)
   Note: PROTEIN_ASSOCIATION:C1R06.fsa_assembly.RAST.CDS.355

2119. 6 Phospho D glucono 1 5 lactone lactonohydrolase (C1R06_Kbase.sbml_R_rxn01476_c0)
   H2O + 6 phospho D glucono 1 5 lactone -> H plus + 6 Phospho D gluconate  (cytosol_0)
   Note: PROTEIN_ASSOCIATION:C1R06.fsa_assembly.RAST.CDS.354

2120. 6 Phospho D gluconate hydro lyase2 dehydro 3 deoxy 6 phospho D gluconate forming (C1R06_Kbase.sbml_R_rxn01477_c0)
   6 Phospho D gluconate -> H2O + 2 Keto 3 deoxy 6 phosphogluconate  (cytosol_0)
   Note: PROTEIN_ASSOCIATION:C1R06.fsa_assembly.RAST.CDS.350

2121. 2 dehydro 3 deoxy D gluconate 6 phosphate D glyceraldehyde 3 phosphate lyase (C1R06_Kbase.sbml_R_rxn03884_c0)
   2 Keto 3 deoxy 6 phosphogluconate -> Pyruvate + Glyceraldehyde3 phosphate  (cytosol_0)
   Note: PROTEIN_ASSOCIATION:C1R06.fsa_assembly.RAST.CDS.353

2122. 6 Phospho D gluconate hydro lyase2 dehydro 3 deoxy 6 phospho D gluconate forming (C1R06_Kbase.sbml_R_rxn15296_c0)
   6 Phospho D gluconate -> H2O + 2 Dehydro 3 deoxy D galactonate 6 phosphate  (cytosol_0)
   Note: PROTEIN_ASSOCIATION:C1R06.fsa_assembly.RAST.CDS.350

2123. 4 Aminobutyraldehyde NAD plus oxidoreductase (C1R06_Kbase.sbml_R_rxn01459_c0)
   H2O + NADP + 4 Aminobutanal -> 2 H plus + NADPH + GABA  (cytosol_0)
   Note: PROTEIN_ASSOCIATION:(C1R06.fsa_assembly.RAST.CDS.1504 or C1R06.fsa_assembly.RAST.CDS.2922 or C1R06.fsa_assembly.RAST.CDS.2357 or C1R06.fsa_assembly.RAST.CDS.1530 or C1R06.fsa_assembly.RAST.CDS.2120 or C1R06.fsa_assembly.RAST.CDS.1702 or C1R06.fsa_assembly.RAST.CDS.3133 or C1R06.fsa_assembly.RAST.CDS.3074 or C1R06.fsa_assembly.RAST.CDS.229)

2124. FACOAL170ISO (C1R06_Kbase.sbml_R_rxn05252_c0)
   ATP + CoA + fa11 -> PPi + AMP + fa11coa  (cytosol_0)
   Note: PROTEIN_ASSOCIATION:(C1R06.fsa_assembly.RAST.CDS.238 or C1R06.fsa_assembly.RAST.CDS.252 or C1R06.fsa_assembly.RAST.CDS.2556 or C1R06.fsa_assembly.RAST.CDS.108 or C1R06.fsa_assembly.RAST.CDS.338)

2125. GTP phosphohydrolase (C1R06_Kbase.sbml_R_rxn00241_c0)
   H2O + GTP -> H plus + Phosphate + GDP  (cytosol_0)
   Note: PROTEIN_ASSOCIATION:C1R06.fsa_assembly.RAST.CDS.3641

2126. 4 methyl 3 hydroxy hexanoyl ACP hydro lyase (C1R06_Kbase.sbml_R_rxn05361_c0)
   4 methyl 3 hydroxy hexanoyl ACP <-> H2O + 4 methyl trans hex 2 enoyl ACP  (cytosol_0)
   Note: PROTEIN_ASSOCIATION:(C1R06.fsa_assembly.RAST.CDS.178 or C1R06.fsa_assembly.RAST.CDS.1119)

2127. 4 aminobutanal NAD plus 1 oxidoreductase (C1R06_Kbase.sbml_R_rxn01851_c0)
   H2O + NAD + 4 Aminobutanal -> 2 H plus + NADH + GABA  (cytosol_0)
   Note: PROTEIN_ASSOCIATION:(C1R06.fsa_assembly.RAST.CDS.229 or C1R06.fsa_assembly.RAST.CDS.3074 or C1R06.fsa_assembly.RAST.CDS.3133 or C1R06.fsa_assembly.RAST.CDS.2120 or C1R06.fsa_assembly.RAST.CDS.1530 or C1R06.fsa_assembly.RAST.CDS.2357 or C1R06.fsa_assembly.RAST.CDS.2922 or C1R06.fsa_assembly.RAST.CDS.1504 or C1R06.fsa_assembly.RAST.CDS.1702)

2128. FACOAL150ISO (C1R06_Kbase.sbml_R_rxn05249_c0)
   ATP + CoA + fa3 -> PPi + AMP + fa3coa  (cytosol_0)
   Note: PROTEIN_ASSOCIATION:(C1R06.fsa_assembly.RAST.CDS.338 or C1R06.fsa_assembly.RAST.CDS.2556 or C1R06.fsa_assembly.RAST.CDS.108 or C1R06.fsa_assembly.RAST.CDS.252 or C1R06.fsa_assembly.RAST.CDS.238)

2129. D serine ammonia lyase (C1R06_Kbase.sbml_R_rxn00166_c0)
   D Serine -> Pyruvate + NH3  (cytosol_0)
   Note: PROTEIN_ASSOCIATION:C1R06.fsa_assembly.RAST.CDS.2221

2130. isobutyryl CoA dehydrogenase (C1R06_Kbase.sbml_R_rxn01924_c0)
   FADH2 + Methacrylyl CoA -> H plus + FAD + Isobutyryl CoA  (cytosol_0)
   Note: PROTEIN_ASSOCIATION:C1R06.fsa_assembly.RAST.CDS.815

2131. GTP diphosphohydrolase diphosphate forming (C1R06_Kbase.sbml_R_rxn00301_c0)
   H2O + GTP -> PPi + 2 H plus + GMP  (cytosol_0)
   Note: PROTEIN_ASSOCIATION:C1R06.fsa_assembly.RAST.CDS.3930

2132. 3R 3 Hydroxypalmitoyl acyl carrier protein hydro lyase (C1R06_Kbase.sbml_R_rxn05332_c0)
   R 3 hydroxypalmitoyl acyl carrierprotein <-> H2O + 2E Hexadecenoyl acp  (cytosol_0)
   Note: PROTEIN_ASSOCIATION:(C1R06.fsa_assembly.RAST.CDS.178 or C1R06.fsa_assembly.RAST.CDS.1119)

2133. Lysophospholipase L2 2 acylglycerophosphotidate n C14 1 (C1R06_Kbase.sbml_R_rxn08819_c0)
   H2O + 2 tetradec 7 enoyl sn glycerol 3 phosphate -> 2 H plus + Glycerol 3 phosphate + tetradecenoate  (cytosol_0)
   Note: PROTEIN_ASSOCIATION:C1R06.fsa_assembly.RAST.CDS.1981

2134. murein D D endopeptidase murein4px4px4p periplasm (C1R06_Kbase.sbml_R_rxn08898_c0)
   H2O + three disacharide linked murein units tetrapeptide crosslinked tetrapeptide A2pm D ala tetrapeptide corsslinked tetrapeptide A2pm D ala middle of chain <-> three disacharide linked murein units tetrapeptide crosslinked tetrapeptide A2pm D ala one uncrosslinked tetrapaptide middle of chain  (cytosol_0)
   Note: PROTEIN_ASSOCIATION:C1R06.fsa_assembly.RAST.CDS.3973

2135. murein D D endopeptidase murein5px4p periplasm (C1R06_Kbase.sbml_R_rxn08897_c0)
   H2O + two disacharide linked murein units pentapeptide crosslinked tetrapeptide A2pm D ala middle of chain <-> two linked disacharide pentapeptide and tetrapeptide murein units uncrosslinked middle of chain  (cytosol_0)
   Note: PROTEIN_ASSOCIATION:C1R06.fsa_assembly.RAST.CDS.2343

2136. diacylglycerol kinase n C12 0 (C1R06_Kbase.sbml_R_rxn08294_c0)
   ATP + 1 2 Diacyl sn glycerol didodecanoyl -> ADP + 1 2 didodecanoyl sn glycerol 3 phosphate  (cytosol_0)
   Note: PROTEIN_ASSOCIATION:(C1R06.fsa_assembly.RAST.CDS.2280 or C1R06.fsa_assembly.RAST.CDS.3298)

2137. 2 Deoxyuridine 5 monophosphate phosphohydrolase (C1R06_Kbase.sbml_R_rxn01521_c0)
   H2O + dUMP -> Phosphate + Deoxyuridine  (cytosol_0)
   Note: PROTEIN_ASSOCIATION:(C1R06.fsa_assembly.RAST.CDS.2798 or C1R06.fsa_assembly.RAST.CDS.1108 or C1R06.fsa_assembly.RAST.CDS.1108 or (C1R06.fsa_assembly.RAST.CDS.1108 or C1R06.fsa_assembly.RAST.CDS.3512))

2138. R02601 (C1R06_Kbase.sbml_R_rxn01893_c0)
   H2O + Oxopent 4 enoate -> 4 Hydroxy 2 oxovalerate  (cytosol_0)
   Note: PROTEIN_ASSOCIATION:C1R06.fsa_assembly.RAST.CDS.1782

2139. Gp4G hydrolase (C1R06_Kbase.sbml_R_rxn08667_c0)
   H2O + GppppG <-> 2 GDP  (cytosol_0)
   Note: PROTEIN_ASSOCIATION:C1R06.fsa_assembly.RAST.CDS.1247

2140. ATP diphosphohydrolase diphosphate forming (C1R06_Kbase.sbml_R_rxn00063_c0)
   ATP + H2O -> PPi + 2 H plus + AMP  (cytosol_0)
   Note: PROTEIN_ASSOCIATION:(C1R06.fsa_assembly.RAST.CDS.2920 or C1R06.fsa_assembly.RAST.CDS.3930)

2141. 5 hydroxyisourate amidohydrolase (C1R06_Kbase.sbml_R_rxn04453_c0)
   H2O + 5 Hydroxyisourate -> H plus + 5 Hydroxy 2 oxo 4 ureido 2 5 dihydro 1H imidazole 5 carboxylate  (cytosol_0)
   Note: PROTEIN_ASSOCIATION:C1R06.fsa_assembly.RAST.CDS.1570

2142. R06605 (C1R06_Kbase.sbml_R_rxn04457_c0)
   5 Hydroxy 2 oxo 4 ureido 2 5 dihydro 1H imidazole 5 carboxylate -> CO2 + R Allantoin  (cytosol_0)
   Note: PROTEIN_ASSOCIATION:Unknown

2143. ATP pantothenate 4 phosphotransferase (C1R06_Kbase.sbml_R_rxn02128_c0)
   ATP + Pantetheine -> H plus + ADP + Phosphopantetheine  (cytosol_0)
   Note: PROTEIN_ASSOCIATION:C1R06.fsa_assembly.RAST.CDS.3549

2144. R06064 (C1R06_Kbase.sbml_R_rxn04133_c0)
   H2O + 5 Hydroxyisourate -> H plus + CO2 + Allantoin  (cytosol_0)
   Note: PROTEIN_ASSOCIATION:Unknown

2145. ATP dIDP phosphotransferase (C1R06_Kbase.sbml_R_rxn02517_c0)
   ATP + dIDP <-> ADP + dITP  (cytosol_0)
   Note: PROTEIN_ASSOCIATION:C1R06.fsa_assembly.RAST.CDS.3613

2146. 2 Deoxyinosine 5 triphosphate pyrophosphohydrolase (C1R06_Kbase.sbml_R_rxn02518_c0)
   H2O + dITP -> PPi + 2 H plus + dIMP  (cytosol_0)
   Note: PROTEIN_ASSOCIATION:C1R06.fsa_assembly.RAST.CDS.1933

2147. 4 Nitrophenyl phosphate phosphohydrolase (C1R06_Kbase.sbml_R_rxn02166_c0)
   H2O + 4 Nitrophenyl phosphate -> Phosphate + PNP  (cytosol_0)
   Note: PROTEIN_ASSOCIATION:(C1R06.fsa_assembly.RAST.CDS.578 or C1R06.fsa_assembly.RAST.CDS.3256 or C1R06.fsa_assembly.RAST.CDS.3392 or C1R06.fsa_assembly.RAST.CDS.542)

2148. S dihydroorotate quinone oxidoreductase (C1R06_Kbase.sbml_R_rxn08335_c0)
   Ubiquinone 8 + S Dihydroorotate -> Ubiquinol 8 + Orotate  (cytosol_0)
   Note: PROTEIN_ASSOCIATION:C1R06.fsa_assembly.RAST.CDS.2585

2149. 3 hydroxyacyl acyl carrier protein dehydratase n C14 1 (C1R06_Kbase.sbml_R_rxn07977_c0)
   R 3 hydroxy cis myristol 7 eoyl acyl carrier protein <-> H2O + trans 3 cis 7 myristoleoyl acyl carrier protein  (cytosol_0)
   Note: PROTEIN_ASSOCIATION:(C1R06.fsa_assembly.RAST.CDS.178 or C1R06.fsa_assembly.RAST.CDS.1119)

2150. 5 6 Dihydrothymine amidohydrolase (C1R06_Kbase.sbml_R_rxn02190_c0)
   H2O + Dihydrothymine -> H plus + 3 Ureidoisobutyrate  (cytosol_0)
   Note: PROTEIN_ASSOCIATION:C1R06.fsa_assembly.RAST.CDS.284

2151. GTP 8 9 hydrolase (C1R06_Kbase.sbml_R_rxn00302_c0)
   H2O + GTP -> Formamidopyrimidine nucleoside triphosphate  (cytosol_0)
   Note: PROTEIN_ASSOCIATION:(C1R06.fsa_assembly.RAST.CDS.741 or C1R06.fsa_assembly.RAST.CDS.299)

2152. D mannose 6 phosphate 1 6 phosphomutase (C1R06_Kbase.sbml_R_rxn01329_c0)
   D mannose 6 phosphate <-> D Mannose1 phosphate  (cytosol_0)
   Note: PROTEIN_ASSOCIATION:(C1R06.fsa_assembly.RAST.CDS.1466 or C1R06.fsa_assembly.RAST.CDS.1384 or C1R06.fsa_assembly.RAST.CDS.532)

2153. GTP alpha D mannose 1 phosphate guanylyltransferase (C1R06_Kbase.sbml_R_rxn00641_c0)
   GTP + D Mannose1 phosphate -> PPi + GDP mannose  (cytosol_0)
   Note: PROTEIN_ASSOCIATION:C1R06.fsa_assembly.RAST.CDS.540

2154. GDP D mannose 1 phosphate guanylyltransferase (C1R06_Kbase.sbml_R_rxn00640_c0)
   GDP + D Mannose1 phosphate -> Phosphate + GDP mannose  (cytosol_0)
   Note: PROTEIN_ASSOCIATION:C1R06.fsa_assembly.RAST.CDS.540

2155. Cystathionine L homocysteine lyase deaminating (C1R06_Kbase.sbml_R_rxn00950_c0)
   H2O + Cystathionine -> Pyruvate + NH3 + Homocysteine  (cytosol_0)
   Note: PROTEIN_ASSOCIATION:C1R06.fsa_assembly.RAST.CDS.3999

2156. isotetradecanoyl Diacylglycerol kinase (C1R06_Kbase.sbml_R_rxn10255_c0)
   ATP + 1 2 Diisotetradecanoyl sn glycerol <-> ADP + 1 2 diisotetradecanoyl sn glycerol 3 phosphate  (cytosol_0)
   Note: PROTEIN_ASSOCIATION:(C1R06.fsa_assembly.RAST.CDS.2280 or C1R06.fsa_assembly.RAST.CDS.3298)

2157. S Lactoylglutathione hydrolase (C1R06_Kbase.sbml_R_rxn01274_c0)
   H2O + R S Lactoylglutathione -> H plus + GSH + D Lactate  (cytosol_0)
   Note: PROTEIN_ASSOCIATION:C1R06.fsa_assembly.RAST.CDS.2840

2158. Propanoate CoA ligase AMP forming (C1R06_Kbase.sbml_R_rxn00674_c0)
   ATP + CoA + Propionate -> PPi + H plus + AMP + Propionyl CoA  (cytosol_0)
   Note: PROTEIN_ASSOCIATION:C1R06.fsa_assembly.RAST.CDS.580

2159. L arogenate NAD plus oxidoreductase (C1R06_Kbase.sbml_R_rxn00525_c0)
   NAD + Pretyrosine -> CO2 + NADH + L Tyrosine  (cytosol_0)
   Note: PROTEIN_ASSOCIATION:C1R06.fsa_assembly.RAST.CDS.1355

2160. ferrocytochrome c hydrogen peroxide oxidoreductase (C1R06_Kbase.sbml_R_rxn00014_c0)
   2 H2O + 2 Cytochrome c3 plus -> 2 H plus + H2O2 + 2 Cytochrome c2 plus  (cytosol_0)
   Note: PROTEIN_ASSOCIATION:(C1R06.fsa_assembly.RAST.CDS.3790 or C1R06.fsa_assembly.RAST.CDS.1964)

2161. diacylglycerol kinase n C14 0 (C1R06_Kbase.sbml_R_rxn08295_c0)
   ATP + 1 2 Diacyl sn glycerol ditetradecanoyl -> ADP + 1 2 ditetradecanoyl sn glycerol 3 phosphate  (cytosol_0)
   Note: PROTEIN_ASSOCIATION:(C1R06.fsa_assembly.RAST.CDS.3298 or C1R06.fsa_assembly.RAST.CDS.2280)

2162. 4 phosphonooxythreonine NAD oxidoreductase (C1R06_Kbase.sbml_R_rxn11663_c0)
   NAD + 4 Phosphonooxy threonine -> CO2 + NADH + 3 Amino 2 oxopropyl phosphate  (cytosol_0)
   Note: PROTEIN_ASSOCIATION:C1R06.fsa_assembly.RAST.CDS.1250

2163. diacylglycerol kinase n C16 1 (C1R06_Kbase.sbml_R_rxn08298_c0)
   ATP + 1 2 Diacyl sn glycerol dihexadec 9 enoyl -> ADP + 1 2 dihexadec 9 enoyl sn glycerol 3 phosphate  (cytosol_0)
   Note: PROTEIN_ASSOCIATION:(C1R06.fsa_assembly.RAST.CDS.3298 or C1R06.fsa_assembly.RAST.CDS.2280)

2164. adenylyltransferase and sulfurtransferase MOCS3 (C1R06_Kbase.sbml_R_rxn21729_c0)
   PPi + Carboxyadenylated MPT synthases -> ATP + MPT Synthases  (cytosol_0)
   Note: PROTEIN_ASSOCIATION:C1R06.fsa_assembly.RAST.CDS.126

2165. D glycero alpha D manno heptose 7 phosphate aldose ketose isomerase (C1R06_Kbase.sbml_R_rxn16611_c0)
   Sedoheptulose7 phosphate <-> D glycero alpha D manno Heptose 7 phosphate  (cytosol_0)
   Note: PROTEIN_ASSOCIATION:C1R06.fsa_assembly.RAST.CDS.1914

2166. RXN 8243c (C1R06_Kbase.sbml_R_rxn24718_c0)
   H2O2 + 2 Oxo 6 aminocaproate -> H2O + CO2 + 5 Aminopentanoate  (cytosol_0)
   Note: PROTEIN_ASSOCIATION:Unknown

2167. enterobactin FeIII binding spontaneous (C1R06_Kbase.sbml_R_rxn08502_e0)
   fe3 + Enterobactin -> Fe enterochlin  (extracellular space)
   Note: PROTEIN_ASSOCIATION:Unknown

2168. ATP thiamine diphosphotransferase (C1R06_Kbase.sbml_R_rxn00440_c0)
   ATP + Thiamin -> H plus + TPP + AMP  (cytosol_0)
   Note: PROTEIN_ASSOCIATION:Unknown

2169. ADP D glycero D manno heptose 6 epimerase (C1R06_Kbase.sbml_R_rxn03511_c0)
   ADP D glycero D manno heptose -> ADP L glycero D manno heptose  (cytosol_0)
   Note: PROTEIN_ASSOCIATION:Unknown

2170. S malate NAD plus oxidoreductase decarboxylating (1A01_Kbase.sbml_R_rxn00159_c0)
   NAD + L Malate -> Pyruvate + CO2 + NADH  (cytosol_0)
   Note: PROTEIN_ASSOCIATION:1A01.fsa_assembly.RAST.CDS.2075

2171. S Malate NADP plus oxidoreductaseoxaloacetate decarboxylating (1A01_Kbase.sbml_R_rxn00161_c0)
   NADP + L Malate -> Pyruvate + CO2 + NADPH  (cytosol_0)
   Note: PROTEIN_ASSOCIATION:1A01.fsa_assembly.RAST.CDS.2349

2172. 2 Amino 4 hydroxy 6 erythro 1 2 3 trihydroxypropyl dihydropteridine triphosphate hydrolase (1A01_Kbase.sbml_R_rxn03174_c0)
   2 5 Diamino 6 5 triphosphoryl 3 4 trihydroxy 2 oxopentyl amino 4 oxopyrimidine -> H2O + 7 8 Dihydroneopterin 3 triphosphate  (cytosol_0)
   Note: PROTEIN_ASSOCIATION:((1A01.fsa_assembly.RAST.CDS.2715 or 1A01.fsa_assembly.RAST.CDS.4116 or 1A01.fsa_assembly.RAST.CDS.360) or 1A01.fsa_assembly.RAST.CDS.1638)

2173. lactate oxidation (1A01_Kbase.sbml_R_rxn08792_c0)
   Ubiquinone 8 + L Lactate -> Pyruvate + Ubiquinol 8  (cytosol_0)
   Note: PROTEIN_ASSOCIATION:1A01.fsa_assembly.RAST.CDS.3162

2174. 2 5 Diaminopyrimidine nucleoside triphosphate mutase (1A01_Kbase.sbml_R_rxn03421_c0)
   2 5 Diaminopyrimidine nucleoside triphosphate <-> 2 5 Diamino 6 5 triphosphoryl 3 4 trihydroxy 2 oxopentyl amino 4 oxopyrimidine  (cytosol_0)
   Note: PROTEIN_ASSOCIATION:(1A01.fsa_assembly.RAST.CDS.4116 or 1A01.fsa_assembly.RAST.CDS.2715 or 1A01.fsa_assembly.RAST.CDS.360)

2175. 2 acyl glycerophospho glycerol acyltransferase n C16 0 (1A01_Kbase.sbml_R_rxn07963_c0)
   ATP + Palmitate + 2 Acyl sn glycero 3 phosphoglycerol hexadecanoyl -> PPi + H plus + AMP + Phosphatidylglycerol dihexadecanoyl  (cytosol_0)
   Note: PROTEIN_ASSOCIATION:1A01.fsa_assembly.RAST.CDS.3728

2176. ATP N acetyl L glutamate 5 phosphotransferase (1A01_Kbase.sbml_R_rxn01917_c0)
   ATP + N Acetyl L glutamate <-> ADP + n acetylglutamyl phosphate  (cytosol_0)
   Note: PROTEIN_ASSOCIATION:1A01.fsa_assembly.RAST.CDS.2358

2177. 5 Formyltetrahydrofolate cyclo ligase ADP forming (1A01_Kbase.sbml_R_rxn01653_c0)
   ATP + 5 Formyltetrahydrofolate -> ADP + Phosphate + 5 10 Methenyltetrahydrofolate  (cytosol_0)
   Note: PROTEIN_ASSOCIATION:1A01.fsa_assembly.RAST.CDS.1251

2178. 2 acyl glycerophospho ethanolamine acyltransferase n C16 0 (1A01_Kbase.sbml_R_rxn07949_c0)
   ATP + 2 Acyl sn glycero 3 phosphoethanolamine n C16 0 + Palmitate -> PPi + H plus + AMP + phosphatidylethanolamine dihexadecanoyl  (cytosol_0)
   Note: PROTEIN_ASSOCIATION:1A01.fsa_assembly.RAST.CDS.3728

2179. L histidinal NAD plus oxidoreductase (1A01_Kbase.sbml_R_rxn00863_c0)
   H2O + NAD + L Histidinal -> 2 H plus + NADH + L Histidine  (cytosol_0)
   Note: PROTEIN_ASSOCIATION:1A01.fsa_assembly.RAST.CDS.3909

2180. Palmitate CoA ligase AMP forming (1A01_Kbase.sbml_R_rxn00947_c0)
   ATP + CoA + Palmitate -> PPi + H plus + AMP + Palmitoyl CoA  (cytosol_0)
   Note: PROTEIN_ASSOCIATION:(1A01.fsa_assembly.RAST.CDS.1423 or 1A01.fsa_assembly.RAST.CDS.1665 or 1A01.fsa_assembly.RAST.CDS.4972 or 1A01.fsa_assembly.RAST.CDS.4548)

2181. R04594 (1A01_Kbase.sbml_R_rxn03150_c0)
   H2O + alpha Ribazole 5 phosphate -> Phosphate + alpha Ribazole  (cytosol_0)
   Note: PROTEIN_ASSOCIATION:1A01.fsa_assembly.RAST.CDS.459

2182. UDP N acetylmuramoyl L alanyl D glutamyl L lysine alanyl D alanine (1A01_Kbase.sbml_R_rxn03141_c0)
   ATP + Ala + UDP N acetylmuramoyl L alanyl gamma D glutamyl L lysine -> H plus + ADP + Phosphate + UDPMurAcoyl L Ala D gamma Glu L Lys D Ala D Ala  (cytosol_0)
   Note: PROTEIN_ASSOCIATION:1A01.fsa_assembly.RAST.CDS.4913

2183. D erythro 1 Imidazol 4 ylglycerol 3 phosphate hydro lyase (1A01_Kbase.sbml_R_rxn02473_c0)
   D erythro imidazol glycerol phosphate -> H2O + imidazole acetol phosphate  (cytosol_0)
   Note: PROTEIN_ASSOCIATION:1A01.fsa_assembly.RAST.CDS.3911

2184. acyl coenzyme A ligase (1A01_Kbase.sbml_R_rxn05736_c0)
   ATP + CoA + Myristic acid -> PPi + H plus + AMP + Myristoyl CoA  (cytosol_0)
   Note: PROTEIN_ASSOCIATION:(1A01.fsa_assembly.RAST.CDS.1423 or 1A01.fsa_assembly.RAST.CDS.4972 or 1A01.fsa_assembly.RAST.CDS.4548 or 1A01.fsa_assembly.RAST.CDS.1665)

2185. R04989 (1A01_Kbase.sbml_R_rxn03396_c0)
   NADPH + O2 + 2 Octaprenyl 6 methoxyphenol -> H plus + H2O + NADP + 2 Octaprenyl 6 methoxy 1 4 benzoquinone  (cytosol_0)
   Note: PROTEIN_ASSOCIATION:1A01.fsa_assembly.RAST.CDS.1254

2186. 3 deoxy D manno octulosonic acid transferase III LPS core biosynthesis (1A01_Kbase.sbml_R_rxn08954_c0)
   CMP KDO + phospho heptosyl phospho heptosyl heptosyl kdo2 lipidA -> H plus + CMP + kdo phospho heptosyl phospho heptosyl heptosyl kdo2 lipidA  (cytosol_0)
   Note: PROTEIN_ASSOCIATION:Unknown

2187. LPS heptose kinase II LPS core synthesis (1A01_Kbase.sbml_R_rxn08709_c0)
   ATP + heptosyl phospho heptosyl heptosyl kdo2 lipidA -> H plus + ADP + phospho heptosyl phospho heptosyl heptosyl kdo2 lipidA  (cytosol_0)
   Note: PROTEIN_ASSOCIATION:Unknown

2188. heptosyltransferase III LPS core synthesis (1A01_Kbase.sbml_R_rxn08712_c0)
   ADP L glycero D manno heptose + phospho heptosyl heptosyl kdo2 lipidA -> ADP + heptosyl phospho heptosyl heptosyl kdo2 lipidA  (cytosol_0)
   Note: PROTEIN_ASSOCIATION:Unknown

2189. ethanolamine ammonia lyase acetaldehyde forming (C1R06_Kbase.sbml_R_rxn00539_c0)
   Aminoethanol -> NH3 + Acetaldehyde  (cytosol_0)
   Note: PROTEIN_ASSOCIATION:(C1R06.fsa_assembly.RAST.CDS.1803 or C1R06.fsa_assembly.RAST.CDS.1802)

2190. 2 Amino 4 hydroxy 6 erythro 1 2 3 trihydroxypropyl dihydropteridine triphosphate hydrolase (C1R06_Kbase.sbml_R_rxn03174_c0)
   2 5 Diamino 6 5 triphosphoryl 3 4 trihydroxy 2 oxopentyl amino 4 oxopyrimidine -> H2O + 7 8 Dihydroneopterin 3 triphosphate  (cytosol_0)
   Note: PROTEIN_ASSOCIATION:(C1R06.fsa_assembly.RAST.CDS.741 or C1R06.fsa_assembly.RAST.CDS.299 or C1R06.fsa_assembly.RAST.CDS.2405)

2191. 2 Deoxyguanosine 5 monophosphate phosphohydrolase (C1R06_Kbase.sbml_R_rxn01445_c0)
   H2O + dGMP -> Phosphate + Deoxyguanosine  (cytosol_0)
   Note: PROTEIN_ASSOCIATION:(C1R06.fsa_assembly.RAST.CDS.2798 or C1R06.fsa_assembly.RAST.CDS.1108 or (C1R06.fsa_assembly.RAST.CDS.1108 or C1R06.fsa_assembly.RAST.CDS.3512))

2192. O4 succinyl L homoserine hydrogen sulfide S 3 amino 3 carboxypropyltransferase (C1R06_Kbase.sbml_R_rxn05957_c0)
   H2S + O Succinyl L homoserine -> Homocysteine + Succinate  (cytosol_0)
   Note: PROTEIN_ASSOCIATION:(C1R06.fsa_assembly.RAST.CDS.710 or C1R06.fsa_assembly.RAST.CDS.2012)

2193. 2 5 Diaminopyrimidine nucleoside triphosphate mutase (C1R06_Kbase.sbml_R_rxn03421_c0)
   2 5 Diaminopyrimidine nucleoside triphosphate <-> 2 5 Diamino 6 5 triphosphoryl 3 4 trihydroxy 2 oxopentyl amino 4 oxopyrimidine  (cytosol_0)
   Note: PROTEIN_ASSOCIATION:(C1R06.fsa_assembly.RAST.CDS.741 or C1R06.fsa_assembly.RAST.CDS.299)

2194. 2 acyl glycerophospho glycerol acyltransferase n C16 0 (C1R06_Kbase.sbml_R_rxn07963_c0)
   ATP + Palmitate + 2 Acyl sn glycero 3 phosphoglycerol hexadecanoyl -> PPi + H plus + AMP + Phosphatidylglycerol dihexadecanoyl  (cytosol_0)
   Note: PROTEIN_ASSOCIATION:(C1R06.fsa_assembly.RAST.CDS.496 or C1R06.fsa_assembly.RAST.CDS.496)

2195. 5 Formyltetrahydrofolate cyclo ligase ADP forming (C1R06_Kbase.sbml_R_rxn01653_c0)
   ATP + 5 Formyltetrahydrofolate -> ADP + Phosphate + 5 10 Methenyltetrahydrofolate  (cytosol_0)
   Note: PROTEIN_ASSOCIATION:C1R06.fsa_assembly.RAST.CDS.3528

2196. 2 acyl glycerophospho ethanolamine acyltransferase n C16 0 (C1R06_Kbase.sbml_R_rxn07949_c0)
   ATP + 2 Acyl sn glycero 3 phosphoethanolamine n C16 0 + Palmitate -> PPi + H plus + AMP + phosphatidylethanolamine dihexadecanoyl  (cytosol_0)
   Note: PROTEIN_ASSOCIATION:(C1R06.fsa_assembly.RAST.CDS.496 or C1R06.fsa_assembly.RAST.CDS.496)

2197. L histidinal NAD plus oxidoreductase (C1R06_Kbase.sbml_R_rxn00863_c0)
   H2O + NAD + L Histidinal -> 2 H plus + NADH + L Histidine  (cytosol_0)
   Note: PROTEIN_ASSOCIATION:C1R06.fsa_assembly.RAST.CDS.2407

2198. Palmitate CoA ligase AMP forming (C1R06_Kbase.sbml_R_rxn00947_c0)
   ATP + CoA + Palmitate -> PPi + H plus + AMP + Palmitoyl CoA  (cytosol_0)
   Note: PROTEIN_ASSOCIATION:(C1R06.fsa_assembly.RAST.CDS.238 or C1R06.fsa_assembly.RAST.CDS.252 or C1R06.fsa_assembly.RAST.CDS.108 or C1R06.fsa_assembly.RAST.CDS.2556 or C1R06.fsa_assembly.RAST.CDS.338)

2199. ATP pantothenate 4 phosphotransferase (C1R06_Kbase.sbml_R_rxn12510_c0)
   ATP + PAN -> H plus + ADP + 4 phosphopantothenate  (cytosol_0)
   Note: PROTEIN_ASSOCIATION:C1R06.fsa_assembly.RAST.CDS.3549

2200. 10 Formyltetrahydrofolate amidohydrolase (C1R06_Kbase.sbml_R_rxn00691_c0)
   H2O + 10 Formyltetrahydrofolate -> H plus + Formate + Tetrahydrofolate  (cytosol_0)
   Note: PROTEIN_ASSOCIATION:(C1R06.fsa_assembly.RAST.CDS.1337 or C1R06.fsa_assembly.RAST.CDS.3846 or C1R06.fsa_assembly.RAST.CDS.1493 or C1R06.fsa_assembly.RAST.CDS.3681 or C1R06.fsa_assembly.RAST.CDS.2077 or C1R06.fsa_assembly.RAST.CDS.1788)

2201. UDP N acetylmuramoyl L alanyl D glutamyl L lysine alanyl D alanine (C1R06_Kbase.sbml_R_rxn03141_c0)
   ATP + Ala + UDP N acetylmuramoyl L alanyl gamma D glutamyl L lysine -> H plus + ADP + Phosphate + UDPMurAcoyl L Ala D gamma Glu L Lys D Ala D Ala  (cytosol_0)
   Note: PROTEIN_ASSOCIATION:C1R06.fsa_assembly.RAST.CDS.1430

2202. 2 Deoxyadenosine 5 monophosphate phosphohydrolase (C1R06_Kbase.sbml_R_rxn01507_c0)
   H2O + dAMP -> Phosphate + Deoxyadenosine  (cytosol_0)
   Note: PROTEIN_ASSOCIATION:(C1R06.fsa_assembly.RAST.CDS.2798 or C1R06.fsa_assembly.RAST.CDS.1108 or (C1R06.fsa_assembly.RAST.CDS.3512 or C1R06.fsa_assembly.RAST.CDS.1108))

2203. ATP deoxyadenosine 5 phosphotransferase (C1R06_Kbase.sbml_R_rxn01508_c0)
   ATP + Deoxyadenosine -> H plus + ADP + dAMP  (cytosol_0)
   Note: PROTEIN_ASSOCIATION:Unknown

2204. D erythro 1 Imidazol 4 ylglycerol 3 phosphate hydro lyase (C1R06_Kbase.sbml_R_rxn02473_c0)
   D erythro imidazol glycerol phosphate -> H2O + imidazole acetol phosphate  (cytosol_0)
   Note: PROTEIN_ASSOCIATION:C1R06.fsa_assembly.RAST.CDS.918

2205. Pyridoxine 5 phosphate oxygen oxidoreductase (C1R06_Kbase.sbml_R_rxn00209_c0)
   Pyridoxine phosphate + O2 -> H2O2 + Pyridoxal phosphate  (cytosol_0)
   Note: PROTEIN_ASSOCIATION:C1R06.fsa_assembly.RAST.CDS.64

2206. R04989 (C1R06_Kbase.sbml_R_rxn03396_c0)
   NADPH + O2 + 2 Octaprenyl 6 methoxyphenol -> H plus + H2O + NADP + 2 Octaprenyl 6 methoxy 1 4 benzoquinone  (cytosol_0)
   Note: PROTEIN_ASSOCIATION:C1R06.fsa_assembly.RAST.CDS.3533

2207. heptosyltransferase III LPS core synthesis (C1R06_Kbase.sbml_R_rxn08712_c0)
   ADP L glycero D manno heptose + phospho heptosyl heptosyl kdo2 lipidA -> ADP + heptosyl phospho heptosyl heptosyl kdo2 lipidA  (cytosol_0)
   Note: PROTEIN_ASSOCIATION:Unknown

2208. LPS heptose kinase II LPS core synthesis (C1R06_Kbase.sbml_R_rxn08709_c0)
   ATP + heptosyl phospho heptosyl heptosyl kdo2 lipidA -> H plus + ADP + phospho heptosyl phospho heptosyl heptosyl kdo2 lipidA  (cytosol_0)
   Note: PROTEIN_ASSOCIATION:Unknown

2209. 3 deoxy D manno octulosonic acid transferase III LPS core biosynthesis (C1R06_Kbase.sbml_R_rxn08954_c0)
   CMP KDO + phospho heptosyl phospho heptosyl heptosyl kdo2 lipidA -> H plus + CMP + kdo phospho heptosyl phospho heptosyl heptosyl kdo2 lipidA  (cytosol_0)
   Note: PROTEIN_ASSOCIATION:Unknown

2210. R05222 (C1R06_Kbase.sbml_R_rxn03537_c0)
   GTP + Adenosyl cobinamide phosphate -> PPi + H plus + Adenosylcobinamide GDP  (cytosol_0)
   Note: PROTEIN_ASSOCIATION:Unknown